Aminosugar metabolism in Campylobacter jejuni subsp jejuni DFVF1099
Subsystem of AGORA2 Campylobacter jejuni subsp jejuni DFVF1099, a genome-scale metabolic model of Campylobacter jejuni subsp jejuni DFVF1099, version 2.01. It holds 10 reactions and 11 genes.

1. Glutamine-Fructose-6-Phosphate Transaminase (GF6PTA), EC 2.6.1.16
   D-Fructose 6-phosphate + L-glutamine → D-Glucosamine 6-phosphate + L-glutamate  (cytosol)
   Genes: 691336.3.410.peg
   MetaNetX MNXR100107

2. UDP-N-Acetylglucosamine Diphosphorylase (UAGDP), EC 2.7.7.23
   N-Acetyl-D-glucosamine 1-phosphate + proton + UTP → Diphosphate + UDP-N-acetyl-alpha-D-glucosamine(2-)  (cytosol)
   Genes: 691336.3.148_5_4.peg
   MetaNetX MNXR105033

3. UDP-N-acetylglucosamine 2-epimerase (UAG2E), EC 5.1.3.14
   UDP-N-acetyl-alpha-D-glucosamine(2-) ⇌ UDP-N-acetyl-D-mannosamine  (cytosol)
   Genes: CSQ_RS09000 or CSQ_RS02240
   MetaNetX MNXR55976

4. UDP-N-acetyl-D-glucosamine 2-epimerase (Hydrolysis) (UAG2EMA), EC 3.2.1.183, 5.1.3.14, 5.1.3.7
   Water + UDP-N-acetyl-alpha-D-glucosamine(2-) ⇌ N-acetyl-D-mannosamine + proton + UDP  (cytosol)
   Genes: CSQ_RS02240 or CSQ_RS09000
   KEGG R00414; MetaNetX MNXR105025

5. N-acetylneuraminate synthase (ACNAMS), EC 2.5.1.56, 4.1.3.19
   N-acetyl-D-mannosamine + Water + Phosphoenolpyruvate → N-acetylneuraminate + hydrogenphosphate  (cytosol)
   Genes: CSQ_RS08995
   MetaNetX MNXR26433

6. CMP Sialic Acid Synthase (CMPSAS), EC 2.7.7.43
   N-acetylneuraminate + CTP → CMP-N-acetyl-beta-neuraminate(2-) + Diphosphate  (cytosol)
   Genes: CSQ_RS09010
   MetaNetX MNXR68555

7. UDP-N-Acetylglucosamine 4-Epimerase (UAG4E), EC 5.1.3.7
   UDP-N-acetyl-alpha-D-glucosamine(2-) ⇌ UDP-N-acetyl-D-galactosamine(2-)  (cytosol)
   Genes: CSQ_RS01690 or CSQ_RS08945
   MetaNetX MNXR55978

8. UDP-N-acetylglucosamine acyltransferase (UAGAAT), EC 2.3.1.129
   (R)-3-Hydroxytetradecanoyl-[acyl-carrier protein] + UDP-N-acetyl-alpha-D-glucosamine(2-) ⇌ acyl carrier protein + UDP-3-O-(3-hydroxytetradecanoyl)-N-acetylglucosamine  (cytosol)
   Genes: CSQ_RS06110
   MetaNetX MNXR38095

9. UDP-N-acetylglucosamine 1-carboxyvinyltransferase (EC 2.5.1.7) (UAGCVT_r)
   Phosphoenolpyruvate + UDP-N-acetyl-alpha-D-glucosamine(2-) ⇌ hydrogenphosphate + UDP-N-acetyl-3-O-(1-carboxyvinyl)-D-glucosamine  (cytosol)
   Genes: CSQ_RS09325
   MetaNetX MNXR55980

10. UDPgalactopyranose mutase (UDPGALM), EC 5.4.99.9
   UDP-D-galactose(2-) → UDP-D-galacto-1,4-furanose  (cytosol)
   Genes: CSQ_RS04715
   MetaNetX MNXR55999